One subsystem of Generated from BioCyc Pathway/Genome Database (djinnome/ypes214092cyc), a genome-scale metabolic model of an organism or community that the file does not name: 3 reactions.

- magnesium-protoporphyrin IX 13-monomethyl ester + H2O + NADP+ → 131-hydroxy-magnesium-protoporphyrin IX 13-monomethyl ester + NADPH + H+ in the CCO-CYTOSOL. RXN-8797, no gene assigned.
- 131-hydroxy-magnesium-protoporphyrin IX 13-monomethyl ester + NADP+ → 131-oxo-magnesium-protoporphyrin IX 13-monomethyl ester + NADPH + H+ in the CCO-CYTOSOL. RXN-8798, no gene assigned.
- 131-oxo-magnesium-protoporphyrin IX 13-monomethyl ester + NADP+ → 2,4-divinyl protochlorophyllide a + NADPH + 2 H+ in the CCO-CYTOSOL. RXN-8799, no gene assigned.

Subsystem: 3,8-divinyl-chlorophyllide a biosynthesis II (anaerobic)